phaeogem Phytophthora infestans: L-tryptophan biosynthesis
Organism: Phytophthora infestans
5 reactions and 8 genes.

reaction | equation | compartment | EC | gene rule | PMID
Chorismate pyruvate-lyase (amino-accepting) | chorismate + L-glutamine => H+ + anthranilate + L-glutamate + pyruvate | cytosol | - | (PITG_05318T0) or (PITG_01711T0) or (PITG_05245T0) or (PITG_07098T0) or (PITG_09815T0) | -
N-(5-Phospho-D-ribosyl)anthranilate:pyrophosphate | diphosphate + N-(5-phosphoribosyl)-anthranilate <=> anthranilate + 5-phospho-α-D-ribose 1-diphosphate | cytosol | - | PITG_17032T0 | -
N-(5-Phospho-beta-D-ribosyl)anthranilate ketol-isomerase | N-(5-phosphoribosyl)-anthranilate => 1-(2-carboxyphenylamino)-1-deoxy-D-ribulose 5-phosphate | cytosol | - | (PITG_05318T0) or (PITG_09815T0) | -
1-(2-Carboxyphenylamino)-1-deoxy-D-ribulose-5-phosphate | H+ + 1-(2-carboxyphenylamino)-1-deoxy-D-ribulose 5-phosphate => (1S,2R)-1-C-(indol-3-yl)glycerol 3-phosphate + CO2 + H2O | cytosol | - | (PITG_05318T0) or (PITG_09815T0) | -
indole-3-glycerol-phosphate lyase | (1S,2R)-1-C-(indol-3-yl)glycerol 3-phosphate <=> indole + D-glyceraldehyde 3-phosphate | cytosol | - | (PITG_00221T0) or (PITG_05318T0) or (PITG_05805T0) or (PITG_00221T0 and PITG_05805T0) or (PITG_09815T0) | -

Genes: PITG_05318T0, PITG_01711T0, PITG_05245T0, PITG_07098T0, PITG_09815T0, PITG_17032T0, PITG_00221T0, PITG_05805T0